One subsystem of AGORA2 Enterococcus faecium E1392, a genome-scale metabolic model of Enterococcus faecium E1392, version 2.01: 112 reactions and 21 genes.

- 14-methyl-hexa-decanoyl-ACP + Coenzyme A <-> acyl carrier protein + fa12coa,Anteiso-C17:0 CoA Anteisoheptadecanoyl-CoA in the cytosol. 14-methyl-hexa-decanoyl-ACP[acyl-carrier-protein] transferase (EC 2.3.1.180), encoded by OI1_RS13895 or OI1_RS22065. MetaNetX MNXR53361.
- 2-methylbutanoyl-CoA(4-) + acyl carrier protein <-> 2-methylbutanoyl-ACP,2-methylbutyryl-ACP + Coenzyme A in the cytosol. 2-methylbutanoyl-CoA[acyl-carrier-protein] transferase (EC 2.3.1.180), encoded by OI1_RS22065 or OI1_RS13895. MetaNetX MNXR53357.
- 12-methyl-tetra-decanoyl-ACP + Coenzyme A <-> acyl carrier protein + fa4coa,Anteiso-C15:0 CoA Anteisopentadecanoyl-CoA in the cytosol. 12-methyl-tetra-decanoyl-ACP[acyl-carrier-protein] transferase (EC 2.3.1.180), encoded by OI1_RS22065 or OI1_RS13895. MetaNetX MNXR53360.
- acyl carrier protein + isobutyryl-CoA(4-) <-> 2-methylpropionyl-ACP,isobutyryl-ACP + Coenzyme A in the cytosol. 2-methylpropionyl-CoA[acyl-carrier-protein] transferase (EC 2.3.1.180), encoded by OI1_RS13895 or OI1_RS22065. MetaNetX MNXR53359.
- 14-methyl-pentadecanoyl-ACP + Coenzyme A <-> acyl carrier protein + fa6coa,Iso-C16:0 CoA Isohexadecanoyl-CoA in the cytosol. 14-methyl-pentadecanoyl-ACP[acyl-carrier-protein] transferase (EC 2.3.1.180), encoded by OI1_RS13895 or OI1_RS22065. MetaNetX MNXR53365.
- 15-methyl-hexa-decanoyl-ACP + Coenzyme A <-> acyl carrier protein + fa11coa, Iso-C17:0 CoA Isoheptadecanoyl-CoA in the cytosol. 15-methyl-hexa-decanoyl-ACP[acyl-carrier-protein] transferase (EC 2.3.1.180), encoded by OI1_RS22065 or OI1_RS13895. MetaNetX MNXR53363.
- 13-methyl-tetra-decanoyl-ACP + Coenzyme A <-> acyl carrier protein + fa3coa,Iso-C15:0 CoA Isopentadecanoyl-CoA in the cytosol. 13-methyl-tetra-decanoyl-ACP[acyl-carrier-protein] transferase (EC 2.3.1.180), encoded by OI1_RS13895 or OI1_RS22065. MetaNetX MNXR53362.
- 12-methyl-tridecanoyl-ACP + Coenzyme A <-> acyl carrier protein + fa1coa,Iso-C14:0 CoA Isotetradecanoyl-CoA in the cytosol. 12-methyl-tridecanoyl-ACP[acyl-carrier-protein] transferase (EC 2.3.1.180), encoded by OI1_RS22065 or OI1_RS13895. MetaNetX MNXR53364.
- acyl carrier protein + Isovaleryl-CoA <-> 3-methylbutanoyl-ACP,isovaleryl-ACP + Coenzyme A in the cytosol. 3-methylbutanoyl-CoA[acyl-carrier-protein] transferase (EC 2.3.1.180), encoded by OI1_RS22065 or OI1_RS13895. MetaNetX MNXR53358.
- Coenzyme A + Palmitoyl-ACP (n-C16:0ACP) <-> acyl carrier protein + Palmitoyl-CoA (n-C16:0CoA) in the cytosol. hexadecanoyl-ACP[acyl-carrier-protein] transferase (EC 2.3.1.180), encoded by OI1_RS22065 or OI1_RS13895. MetaNetX MNXR78083.
- Coenzyme A + Octadecanoyl-ACP (n-C18:0ACP) <-> acyl carrier protein + Stearoyl-CoA (n-C18:0CoA) in the cytosol. stearyl-ACP[acyl-carrier-protein] transferase (EC 2.3.1.180), encoded by OI1_RS22065 or OI1_RS13895. MetaNetX MNXR53368.
- Coenzyme A + Myristoyl-ACP (n-C14:0ACP) <-> acyl carrier protein + Tetradecanoyl-CoA (n-C14:0CoA) in the cytosol. tetradecanoyl-ACP[acyl-carrier-protein] transferase (EC 2.3.1.180), encoded by OI1_RS22065 or OI1_RS13895. MetaNetX MNXR53366.
- 1-tetradecanoyl-sn-glycerol 3-phosphate + Tetradecanoyl-CoA (n-C14:0CoA) -> Coenzyme A + 1,2-ditetradecanoyl-sn-glycerol 3-phosphate in the cytosol. myristoyl-1-acylglycerol-3-phosphate O-acyltransferase (EC 2.3.1.51), encoded by OI1_RS20050. MetaNetX MNXR94333.
- CTP + proton + 1,2-ditetradecanoyl-sn-glycerol 3-phosphate -> CDP-1,2-ditetradecanoylglycerol + Diphosphate in the cytosol. CDP-diacylglycerol synthetase (n-C14:0) (EC 2.7.7.41), encoded by OI1_RS10215. MetaNetX MNXR82152.
- CDP-1,2-ditetradecanoylglycerol + Glycerol 3-phosphate -> CMP + proton + Phosphatidylglycerophosphate (ditetradecanoyl, n-C14:0) in the cytosol. Phosphatidylglycerol synthase (n-C14:0) (EC 2.7.8.5), encoded by OI1_RS18160 or OI1_RS13720. MetaNetX MNXR69693.
- 1-octadecanoyl-sn-glycerol 3-phosphate + Stearoyl-CoA (n-C18:0CoA) -> Coenzyme A + 1,2-dioctadecanoyl-sn-glycerol 3-phosphate in the cytosol. stearoyl-1-acylglycerol-3-phosphate O-acyltransferase (EC 2.3.1.51), encoded by OI1_RS20050. MetaNetX MNXR94334.
- CTP + proton + 1,2-dioctadecanoyl-sn-glycerol 3-phosphate -> CDP-1,2-dioctadecanoylglycerol + Diphosphate in the cytosol. CDP-diacylglycerol synthetase (n-C18:0) (EC 2.7.7.41), encoded by OI1_RS10215. MetaNetX MNXR82154.
- CDP-1,2-dioctadecanoylglycerol + Glycerol 3-phosphate -> CMP + proton + Phosphatidylglycerophosphate (dioctadecanoyl, n-C18:0) in the cytosol. Phosphatidylglycerol synthase (n-C18:0) (EC 2.7.8.5), encoded by OI1_RS18160 or OI1_RS13720. MetaNetX MNXR69698.
- Water + Phosphatidylglycerophosphate (dioctadecanoyl, n-C18:0) -> Phosphatidylglycerol (dioctadecanoyl, n-C18:0) + hydrogenphosphate in the cytosol. phosphatidylglycerol phosphate phosphatase (n-C18:0) (EC 3.1.3.27), no gene assigned. MetaNetX MNXR69686.
- 2 Phosphatidylglycerol (dioctadecanoyl, n-C18:0) <-> cardiolipin (tetraoctadecanoyl, n-C18:0) + Glycerol in the cytosol. stearoyl-cardiolipin synthase (EC 2.7.8.-), encoded by OI1_RS11705 or OI1_RS07355. MetaNetX MNXR80555.
- 2 Phosphatidylglycerol (ditetradecanoyl, n-C14:0) <-> cardiolipin (tetratetradecanoyl, n-C14:0) + Glycerol in the cytosol. myristoyl-cardiolipin synthase (EC 2.7.8.-), encoded by OI1_RS11705 or OI1_RS07355. MetaNetX MNXR94338.
- 2 Phosphatidylglycerol (dihexadecanoyl, n-C16:0) <-> cardiolipin (tetrahexadecanoyl, n-C16:0) + Glycerol in the cytosol. palmitoyl-cardiolipin synthase (EC 2.7.8.-), encoded by OI1_RS11705 or OI1_RS07355. MetaNetX MNXR80553.
- 2 Phosphatidylglycerol (12-methyl-tetradecanoyl, anteiso-C15) <-> cardiolipin (12-methyl-tetradecanoyl, anteiso-C15) + Glycerol in the cytosol. anteisopentadecanoyl-cardiolipin synthase (EC 2.7.8.-), encoded by OI1_RS11705 or OI1_RS07355. MetaNetX MNXR80560.
- 2 Phosphatidylglycerol (14-methyl-hexadecanoyl, anteiso-C17) <-> cardiolipin (14-methyl-hexadecanoyl, anteiso-C17) + Glycerol in the cytosol. anteisoheptadecanoyl-cardiolipin synthase (EC 2.7.8.-), encoded by OI1_RS11705 or OI1_RS07355. MetaNetX MNXR80557.
- 2 Phosphatidylglycerol (12-methyltridecanoyl, iso-C14) <-> cardiolipin (12-methyl-tridecanoyl, iso-C14) + Glycerol in the cytosol. isotetradecanoyl-cardiolipin synthase (EC 2.7.8.-), encoded by OI1_RS11705 or OI1_RS07355. MetaNetX MNXR80558.
- 2 Phosphatidylglycerol (13-methyltetradecanoyl, iso-C15) <-> cardiolipin (13-methyl-tetradecanoyl, iso-C15) + Glycerol in the cytosol. isopentadecanoyl-cardiolipin synthase (EC 2.7.8.-), encoded by OI1_RS11705 or OI1_RS07355. MetaNetX MNXR80559.
- 2 Phosphatidylglycerol (14-methylpentadecanoyl, iso-C16) <-> cardiolipin (14-methyl-pentadecanoyl, iso-C16) + Glycerol in the cytosol. isohexadecanoyl-cardiolipin synthase (EC 2.7.8.-), encoded by OI1_RS07355 or OI1_RS11705. MetaNetX MNXR80561.
- 2 Phosphatidylglycerol (15-methyl-hexadecanoyl, iso-C17) <-> cardiolipin (15-methyl-hexadecanoyl, iso-C17) + Glycerol in the cytosol. isoheptadecanoyl-cardiolipin synthase (EC 2.7.8.-), encoded by OI1_RS07355 or OI1_RS11705. MetaNetX MNXR80556.
- Glycerol + Nicotinamide adenine dinucleotide -> glycerone + proton + Nicotinamide adenine dinucleotide - reduced in the cytosol. Glycerol dehydrogenase (EC 1.1.1.6), encoded by OI1_RS09440 or OI1_RS09435 or OI1_RS19315. MetaNetX MNXR69172.
- ATP + Glycerol -> ADP + Glycerol 3-phosphate + proton in the cytosol. Glycerol Kinase (EC 2.7.1.30), encoded by OI1_RS13740. Rhea 21647; KEGG R00847; MetaNetX MNXR100348.
- Dodecanoyl-ACP (n-C12:0ACP) + Glycerol 3-phosphate -> 1-acyl-sn-glycerol 3-phosphate(2-) + acyl carrier protein in the cytosol. glycerol-3-phosphate acyltransferase (C12:0) (EC 2.3.1.15), encoded by OI1_RS07710 and OI1_RS14870. MetaNetX MNXR55513.
- 1-acyl-sn-glycerol 3-phosphate(2-) + Dodecanoyl-ACP (n-C12:0ACP) -> acyl carrier protein + 1,2-didodecanoyl-sn-glycerol 3-phosphate in the cytosol. 1-tetradecanoyl-sn-glycerol 3-phosphate O-acyltransferase (n-C12:0) (EC 2.3.1.51), encoded by OI1_RS20050. MetaNetX MNXR68311.
- CTP + proton + 1,2-didodecanoyl-sn-glycerol 3-phosphate -> CDP-1,2-didodecanoylglycerol + Diphosphate in the cytosol. CDP-diacylglycerol synthetase (n-C12:0) (EC 2.7.7.41), encoded by OI1_RS10215. MetaNetX MNXR68647.
- CDP-1,2-didodecanoylglycerol + Glycerol 3-phosphate -> CMP + proton + Phosphatidylglycerophosphate (didodecanoyl, n-C12:0) in the cytosol. Phosphatidylglycerol synthase (n-C12:0) (EC 2.7.8.5), encoded by OI1_RS13720 or OI1_RS18160. MetaNetX MNXR69692.
- Glycerol 3-phosphate + Myristoyl-ACP (n-C14:0ACP) -> 1-tetradecanoyl-sn-glycerol 3-phosphate + acyl carrier protein in the cytosol. glycerol-3-phosphate acyltransferase (C14:0) (EC 2.3.1.15), encoded by OI1_RS07710 and OI1_RS14870. MetaNetX MNXR69065.
- 1-tetradecanoyl-sn-glycerol 3-phosphate + Myristoyl-ACP (n-C14:0ACP) -> acyl carrier protein + 1,2-ditetradecanoyl-sn-glycerol 3-phosphate in the cytosol. 1-tetradecanoyl-sn-glycerol 3-phosphate O-acyltransferase (n-C14:0) (EC 2.3.1.51), encoded by OI1_RS20050. MetaNetX MNXR81582.
- Glycerol 3-phosphate + cis-tetradec-7-enoyl-[acyl-carrier protein] (n-C14:1) -> 1-tetradec-7-enoyl-sn-glycerol 3-phosphate + acyl carrier protein in the cytosol. glycerol-3-phosphate acyltransferase (C14:1) (EC 2.3.1.15), encoded by OI1_RS07710 and OI1_RS14870. MetaNetX MNXR69066.
- 1-tetradec-7-enoyl-sn-glycerol 3-phosphate + cis-tetradec-7-enoyl-[acyl-carrier protein] (n-C14:1) -> acyl carrier protein + 1,2-ditetradec-7-enoyl-sn-glycerol 3-phosphate in the cytosol. 1-tetradec-7-enoyl-sn-glycerol 3-phosphate O-acyltransferase (n-C14:1) (EC 2.3.1.51), encoded by OI1_RS20050. MetaNetX MNXR68313.
- CTP + proton + 1,2-ditetradec-7-enoyl-sn-glycerol 3-phosphate -> CDP-1,2-ditetradec-7-enoylglycerol + Diphosphate in the cytosol. CDP-diacylglycerol synthetase (n-C14:1) (EC 2.7.7.41), encoded by OI1_RS10215. MetaNetX MNXR68649.
- CDP-1,2-ditetradec-7-enoylglycerol + Glycerol 3-phosphate -> CMP + proton + Phosphatidylglycerophosphate (ditetradec-7-enoyl, n-C14:1) in the cytosol. Phosphatidylglycerol synthase (n-C14:1) (EC 2.7.8.5), encoded by OI1_RS13720 or OI1_RS18160. MetaNetX MNXR69694.
- Glycerol 3-phosphate + Palmitoyl-ACP (n-C16:0ACP) -> 1-hexadecanoyl-sn-glycerol 3-phosphate + acyl carrier protein in the cytosol. glycerol-3-phosphate acyltransferase (C16:0) (EC 2.3.1.15), encoded by OI1_RS14870 and OI1_RS07710. MetaNetX MNXR69067.
- 1-hexadecanoyl-sn-glycerol 3-phosphate + Palmitoyl-CoA (n-C16:0CoA) -> Coenzyme A + 1,2-dihexadecanoyl-sn-glycerol 3-phosphate in the cytosol. palmitoyl-1-acylglycerol-3-phosphate O-acyltransferase (EC 2.3.1.51), encoded by OI1_RS20050. MetaNetX MNXR94332.
- CTP + proton + 1,2-dihexadecanoyl-sn-glycerol 3-phosphate -> CDP-1,2-dihexadecanoylglycerol + Diphosphate in the cytosol. CDP-diacylglycerol synthetase (n-C16:0) (EC 2.7.7.41), encoded by OI1_RS10215. MetaNetX MNXR82153.
- CDP-1,2-dihexadecanoylglycerol + Glycerol 3-phosphate -> CMP + proton + Phosphatidylglycerophosphate (dihexadecanoyl, n-C16:0) in the cytosol. Phosphatidylglycerol synthase (n-C16:0) (EC 2.7.8.5), encoded by OI1_RS18160 or OI1_RS13720. MetaNetX MNXR69695.
- 1-hexadecanoyl-sn-glycerol 3-phosphate + Palmitoyl-ACP (n-C16:0ACP) -> acyl carrier protein + 1,2-dihexadecanoyl-sn-glycerol 3-phosphate in the cytosol. 1-hexadecanoyl-sn-glycerol 3-phosphate O-acyltransferase (n-C16:0) (EC 2.3.1.51), encoded by OI1_RS20050. MetaNetX MNXR81583.
- Glycerol 3-phosphate + cis-hexadec-9-enoyl-[acyl-carrier protein] (n-C16:1) -> 1-hexadec-9-enoyl-sn-glycerol 3-phosphate + acyl carrier protein in the cytosol. glycerol-3-phosphate acyltransferase (C16:1) (EC 2.3.1.15), encoded by OI1_RS07710 and OI1_RS14870. MetaNetX MNXR82925.
- 1-hexadec-9-enoyl-sn-glycerol 3-phosphate + cis-hexadec-9-enoyl-[acyl-carrier protein] (n-C16:1) -> acyl carrier protein + 1,2-dihexadec-9-enoyl-sn-glycerol 3-phosphate in the cytosol. 1-hexadec-7-enoyl-sn-glycerol 3-phosphate O-acyltransferase (n-C16:1) (EC 2.3.1.51), encoded by OI1_RS20050. MetaNetX MNXR81585.
- CTP + proton + 1,2-dihexadec-9-enoyl-sn-glycerol 3-phosphate -> CDP-1,2-dihexadec-9-enoylglycerol + Diphosphate in the cytosol. CDP-diacylglycerol synthetase (n-C16:1) (EC 2.7.7.41), encoded by OI1_RS10215. MetaNetX MNXR68652.
- CDP-1,2-dihexadec-9-enoylglycerol + Glycerol 3-phosphate -> CMP + proton + Phosphatidylglycerophosphate (dihexadec-9-enoyl, n-C16:1) in the cytosol. Phosphatidylglycerol synthase (n-C16:1) (EC 2.7.8.5), encoded by OI1_RS13720 or OI1_RS18160. MetaNetX MNXR69697.
- Glycerol 3-phosphate + Octadecanoyl-ACP (n-C18:0ACP) -> 1-octadecanoyl-sn-glycerol 3-phosphate + acyl carrier protein in the cytosol. glycerol-3-phosphate acyltransferase (C18:0) (EC 2.3.1.15), encoded by OI1_RS14870 and OI1_RS07710. MetaNetX MNXR82926.
- 1-octadecanoyl-sn-glycerol 3-phosphate + Octadecanoyl-ACP (n-C18:0ACP) -> acyl carrier protein + 1,2-dioctadecanoyl-sn-glycerol 3-phosphate in the cytosol. 1-octadecanoyl-sn-glycerol 3-phosphate O-acyltransferase (n-C18:0) (EC 2.3.1.51), encoded by OI1_RS20050. MetaNetX MNXR81586.
- Glycerol 3-phosphate + cis-octadec-11-enoyl-[acyl-carrier protein] (n-C18:1) -> 1-octadec-11-enoyl-sn-glycerol 3-phosphate + acyl carrier protein in the cytosol. glycerol-3-phosphate acyltransferase (C18:1) (EC 2.3.1.15), encoded by OI1_RS07710 and OI1_RS14870. MetaNetX MNXR82928.
- 1-octadec-11-enoyl-sn-glycerol 3-phosphate + cis-octadec-11-enoyl-[acyl-carrier protein] (n-C18:1) -> acyl carrier protein + 1,2-dioctadec-11-enoyl-sn-glycerol 3-phosphate in the cytosol. 1-octadec-7-enoyl-sn-glycerol 3-phosphate O-acyltransferase (n-C18:1) (EC 2.3.1.51), encoded by OI1_RS20050. MetaNetX MNXR81588.
- CTP + proton + 1,2-dioctadec-11-enoyl-sn-glycerol 3-phosphate -> CDP-1,2-dioctadec-11-enoylglycerol + Diphosphate in the cytosol. CDP-diacylglycerol synthetase (n-C18:1) (EC 2.7.7.41), encoded by OI1_RS10215. MetaNetX MNXR68654.
- CDP-1,2-dioctadec-11-enoylglycerol + Glycerol 3-phosphate -> CMP + proton + Phosphatidylglycerophosphate (dioctadec-11-enoyl, n-C18:1) in the cytosol. Phosphatidylglycerol synthase (n-C18:1) (EC 2.7.8.5), encoded by OI1_RS13720 or OI1_RS18160. MetaNetX MNXR69699.
- fa4coa,Anteiso-C15:0 CoA Anteisopentadecanoyl-CoA + Glycerol 3-phosphate + proton -> 1-anteisopentadecanoyl-sn-glycerol 3-phosphate (12-methyl-tetradecanoyl, anteiso-C15) + Coenzyme A in the cytosol. anteisopentadecanoyl-glycerol-3-phosphate O-acyltransferase (EC 2.3.1.15), encoded by OI1_RS07710 and OI1_RS14870. MetaNetX MNXR28666.
- 1-anteisopentadecanoyl-sn-glycerol 3-phosphate (12-methyl-tetradecanoyl, anteiso-C15) + fa4coa,Anteiso-C15:0 CoA Anteisopentadecanoyl-CoA -> Coenzyme A + proton + 1,2-dianteisopentadecanoyl-sn-glycerol 3-phosphate (12-methyl-tetradecanoyl, anteiso-C15) in the cytosol. anteisopentadecanoyl-1-acylglycerol-3-phosphate O-acyltransferase (EC 2.3.1.51), encoded by OI1_RS20050. MetaNetX MNXR28675.
- CTP + proton + 1,2-dianteisopentadecanoyl-sn-glycerol 3-phosphate (12-methyl-tetradecanoyl, anteiso-C15) -> CDP-1,2-dianteisopentadecanoylglycerol (12-methyl-tetradecanoyl, anteiso-C15) + Diphosphate in the cytosol. anteisopentadecanoyl-phosphatidate cytidylyltransferase (EC 2.7.7.41), encoded by OI1_RS10215. MetaNetX MNXR80505.
- CDP-1,2-dianteisopentadecanoylglycerol (12-methyl-tetradecanoyl, anteiso-C15) + Glycerol 3-phosphate -> CMP + proton + Phosphatidylglycerophosphate (12-methyl-tetradecanoyl, anteiso-C15) in the cytosol. anteisopentadecanoyl-CDPdiacylglycerolsn-glycerol-3-phosphate 3-phosphatidyltransferase (EC 2.7.8.5), encoded by OI1_RS13720 or OI1_RS18160. MetaNetX MNXR28720.
- fa12coa,Anteiso-C17:0 CoA Anteisoheptadecanoyl-CoA + Glycerol 3-phosphate -> 1-anteisoheptadecanoyl-sn-glycerol 3-phosphate (14-methyl-hexadecanoyl, anteiso-C17) + Coenzyme A in the cytosol. anteisoheptadecanoyl-glycerol-3-phosphate O-acyltransferase (EC 2.3.1.15), encoded by OI1_RS07710 and OI1_RS14870. MetaNetX MNXR28663.
- 1-anteisoheptadecanoyl-sn-glycerol 3-phosphate (14-methyl-hexadecanoyl, anteiso-C17) + fa12coa,Anteiso-C17:0 CoA Anteisoheptadecanoyl-CoA -> Coenzyme A + 1,2-dianteisoheptadecanoyl-sn-glycerol 3-phosphate (14-methyl-hexadecanoyl, anteiso-C17) in the cytosol. anteisoheptadecanoyl-1-acylglycerol-3-phosphate O-acyltransferase (EC 2.3.1.51), encoded by OI1_RS20050. MetaNetX MNXR28671.
- CTP + proton + 1,2-dianteisoheptadecanoyl-sn-glycerol 3-phosphate (14-methyl-hexadecanoyl, anteiso-C17) -> CDP-1,2-dianteisoheptadecanoylglycerol (14-methyl-hexadecanoyl, anteiso-C17) + Diphosphate in the cytosol. anteisoheptadecanoyl-phosphatidate cytidylyltransferase (EC 2.7.7.41), encoded by OI1_RS10215. MetaNetX MNXR80502.
- CDP-1,2-dianteisoheptadecanoylglycerol (14-methyl-hexadecanoyl, anteiso-C17) + Glycerol 3-phosphate -> CMP + proton + Phosphatidylglycerophosphate (14-methyl-hexadecanoyl, anteiso-C17) in the cytosol. anteisoheptadecanoyl-CDPdiacylglycerolsn-glycerol-3-phosphate 3-phosphatidyltransferase (EC 2.7.8.5), encoded by OI1_RS18160 or OI1_RS13720. MetaNetX MNXR28717.
- Water + Phosphatidylglycerophosphate (14-methyl-hexadecanoyl, anteiso-C17) -> Phosphatidylglycerol (14-methyl-hexadecanoyl, anteiso-C17) + hydrogenphosphate in the cytosol. anteisoheptadecanoyl-Phosphatidylglycerophosphate phosphohydrolase (EC 3.1.3.27), no gene assigned. MetaNetX MNXR28723.
- CDP-1,2-dianteisoheptadecanoylglycerol (14-methyl-hexadecanoyl, anteiso-C17) + L-serine -> CMP + proton + Phosphatidylserine (14-methyl-hexadecanoyl, anteiso-C17) in the cytosol. anteisoheptadecanoyl-CDPdiacylglycerol-serine O-phosphatidyltransferase (EC 2.7.8.8), no gene assigned. MetaNetX MNXR28684.
- proton + Phosphatidylserine (14-methyl-hexadecanoyl, anteiso-C17) -> Carbon dioxide + Phosphatidylethanolamine (14-methyl-hexadecanoyl, anteiso-C17) in the cytosol. anteisoheptadecanoyl-phosphatidylserine decarboxylase (EC 4.1.1.65), no gene assigned. MetaNetX MNXR28690.
- Water + 1,2-dianteisoheptadecanoyl-sn-glycerol 3-phosphate (14-methyl-hexadecanoyl, anteiso-C17) -> 1,2-Dianteisoheptadecanoyl-sn-glycerol + hydrogenphosphate in the cytosol. anteisoheptadecanoyl-phosphatidic acid phosphatase (EC 3.1.3.4), no gene assigned. MetaNetX MNXR28696.
- 1,2-Dianteisoheptadecanoyl-sn-glycerol + UDPglucose <-> proton + Monoglucosyl-1,2 dianteisoheptadecanoylglycerol + UDP in the cytosol. anteisoheptadecanoyl-UDP-glucosyltransferase (monoglucosyl), no gene assigned. MetaNetX MNXR80529.
- Monoglucosyl-1,2 dianteisoheptadecanoylglycerol + UDPglucose <-> Diglucosyl-1,2 dianteisoheptadecanoylglycerol + proton + UDP in the cytosol. anteisoheptadecanoyl-UDP-glucosyltransferase (diglucosyl), no gene assigned. MetaNetX MNXR80520.
- 1,2-Dianteisoheptadecanoyl-sn-glycerol + ATP -> ADP + proton + 1,2-dianteisoheptadecanoyl-sn-glycerol 3-phosphate (14-methyl-hexadecanoyl, anteiso-C17) in the cytosol. anteisoheptadecanoyl-Diacylglycerol kinase (EC 2.7.1.107), encoded by OI1_RS11480. MetaNetX MNXR28711.
- Glycerol 3-phosphate + proton + fa1coa,Iso-C14:0 CoA Isotetradecanoyl-CoA -> 1-isotetradecanoyl-sn-glycerol 3-phosphate (12-methyl-tridecanoyl, iso-C14) + Coenzyme A in the cytosol. isotetradecanoyl-glycerol-3-phosphate O-acyltransferase (EC 2.3.1.15), encoded by OI1_RS07710 and OI1_RS14870. MetaNetX MNXR28664.
- 1-isotetradecanoyl-sn-glycerol 3-phosphate (12-methyl-tridecanoyl, iso-C14) + fa1coa,Iso-C14:0 CoA Isotetradecanoyl-CoA -> Coenzyme A + proton + 1,2-diisotetradecanoyl-sn-glycerol 3-phosphate (12-methyl-tridecanoyl, iso-C14) in the cytosol. isotetradecanoyl-1-acylglycerol-3-phosphate O-acyltransferase (EC 2.3.1.51), encoded by OI1_RS20050. MetaNetX MNXR28673.
- CTP + proton + 1,2-diisotetradecanoyl-sn-glycerol 3-phosphate (12-methyl-tridecanoyl, iso-C14) -> CDP-1,2-diisotetradecanoylglycerol (12-methyl-tridecanoyl, iso-C14) + Diphosphate in the cytosol. isotetradecanoyl-phosphatidate cytidylyltransferase (EC 2.7.7.41), encoded by OI1_RS10215. MetaNetX MNXR80503.
- CDP-1,2-diisotetradecanoylglycerol (12-methyl-tridecanoyl, iso-C14) + Glycerol 3-phosphate -> CMP + proton + Phosphatidylglycerophosphate (12-methyltridecanoyl, iso-C14) in the cytosol. isotetradecanoyl-CDPdiacylglycerolsn-glycerol-3-phosphate 3-phosphatidyltransferase (EC 2.7.8.5), encoded by OI1_RS18160 or OI1_RS13720. MetaNetX MNXR28718.
- Glycerol 3-phosphate + proton + fa3coa,Iso-C15:0 CoA Isopentadecanoyl-CoA -> 1-isopentadecanoyl-sn-glycerol 3-phosphate (13-methyl-tetradecanoyl, iso-C15) + Coenzyme A in the cytosol. isopentadecanoyl-glycerol-3-phosphate O-acyltransferase (EC 2.3.1.15), encoded by OI1_RS07710 and OI1_RS14870. MetaNetX MNXR28665.
- 1-isopentadecanoyl-sn-glycerol 3-phosphate (13-methyl-tetradecanoyl, iso-C15) + fa3coa,Iso-C15:0 CoA Isopentadecanoyl-CoA -> Coenzyme A + proton + 1,2-diisopentadecanoyl-sn-glycerol 3-phosphate (13-methyl-tetradecanoyl, iso-C15) in the cytosol. isopentadecanoyl-1-acylglycerol-3-phosphate O-acyltransferase (EC 2.3.1.51), encoded by OI1_RS20050. MetaNetX MNXR28674.
- CTP + proton + 1,2-diisopentadecanoyl-sn-glycerol 3-phosphate (13-methyl-tetradecanoyl, iso-C15) -> CDP-1,2-diisopentadecanoylglycerol (13-methyl-tetradecanoyl, iso-C15) + Diphosphate in the cytosol. isopentadecanoyl-phosphatidate cytidylyltransferase (EC 2.7.7.41), encoded by OI1_RS10215. MetaNetX MNXR80504.
- CDP-1,2-diisopentadecanoylglycerol (13-methyl-tetradecanoyl, iso-C15) + Glycerol 3-phosphate -> CMP + proton + Phosphatidylglycerophosphate (13-methyltetradecanoyl, iso-C15) in the cytosol. isopentadecanoyl-CDPdiacylglycerolsn-glycerol-3-phosphate 3-phosphatidyltransferase (EC 2.7.8.5), encoded by OI1_RS18160 or OI1_RS13720. MetaNetX MNXR28719.
- Glycerol 3-phosphate + proton + fa6coa,Iso-C16:0 CoA Isohexadecanoyl-CoA -> 1-isohexadecanoyl-sn-glycerol 3-phosphate (14-methyl-pentadecanoyl, iso-C16) + Coenzyme A in the cytosol. isohexadecanoyl-glycerol-3-phosphate O-acyltransferase (EC 2.3.1.15), encoded by OI1_RS14870 and OI1_RS07710. MetaNetX MNXR28667.
- 1-isohexadecanoyl-sn-glycerol 3-phosphate (14-methyl-pentadecanoyl, iso-C16) + fa6coa,Iso-C16:0 CoA Isohexadecanoyl-CoA -> Coenzyme A + proton + 1,2-diisohexadecanoyl-sn-glycerol 3-phosphate (14-methyl-pentadecanoyl, iso-C16) in the cytosol. isohexadecanoyl-1-acylglycerol-3-phosphate O-acyltransferase (EC 2.3.1.51), encoded by OI1_RS20050. MetaNetX MNXR28676.
- CTP + proton + 1,2-diisohexadecanoyl-sn-glycerol 3-phosphate (14-methyl-pentadecanoyl, iso-C16) -> CDP-1,2-diisohexadecanoylglycerol (14-methyl-pentadecanoyl, iso-C16) + Diphosphate in the cytosol. isohexadecanoyl-phosphatidate cytidylyltransferase (EC 2.7.7.41), encoded by OI1_RS10215. MetaNetX MNXR80506.
- CDP-1,2-diisohexadecanoylglycerol (14-methyl-pentadecanoyl, iso-C16) + Glycerol 3-phosphate -> CMP + proton + Phosphatidylglycerophosphate (14-methylpentadecanoyl, iso-C16) in the cytosol. isohexadecanoyl-CDPdiacylglycerolsn-glycerol-3-phosphate 3-phosphatidyltransferase (EC 2.7.8.5), encoded by OI1_RS18160 or OI1_RS13720. MetaNetX MNXR28721.
- Glycerol 3-phosphate + fa11coa, Iso-C17:0 CoA Isoheptadecanoyl-CoA -> 1-isoheptadecanoyl-sn-glycerol 3-phosphate (15-methyl-hexadecanoyl, iso-C17) + Coenzyme A in the cytosol. isoheptadecanoyl-glycerol-3-phosphate O-acyltransferase (EC 2.3.1.15), encoded by OI1_RS07710 and OI1_RS14870. MetaNetX MNXR28662.
- 1-isoheptadecanoyl-sn-glycerol 3-phosphate (15-methyl-hexadecanoyl, iso-C17) + fa11coa, Iso-C17:0 CoA Isoheptadecanoyl-CoA -> Coenzyme A + 1,2-diisoheptadecanoyl-sn-glycerol 3-phosphate (15-methyl-hexadecanoyl, iso-C17) in the cytosol. isoheptadecanoyl-1-acylglycerol-3-phosphate O-acyltransferase (EC 2.3.1.51), encoded by OI1_RS20050. MetaNetX MNXR28672.
- CTP + proton + 1,2-diisoheptadecanoyl-sn-glycerol 3-phosphate (15-methyl-hexadecanoyl, iso-C17) -> CDP-1,2-diisoheptadecanoylglycerol (15-methyl-hexadecanoyl, iso-C17) + Diphosphate in the cytosol. isoheptadecanoyl-phosphatidate cytidylyltransferase (EC 2.7.7.41), encoded by OI1_RS10215. MetaNetX MNXR80501.
- CDP-1,2-diisoheptadecanoylglycerol (15-methyl-hexadecanoyl, iso-C17) + Glycerol 3-phosphate -> CMP + proton + Phosphatidylglycerophosphate (15-methyl-hexadecanoyl, iso-C17) in the cytosol. isoheptadecanoyl-CDPdiacylglycerolsn-glycerol-3-phosphate 3-phosphatidyltransferase (EC 2.7.8.5), encoded by OI1_RS18160 or OI1_RS13720. MetaNetX MNXR28716.
- Water + Phosphatidylglycerophosphate (15-methyl-hexadecanoyl, iso-C17) -> Phosphatidylglycerol (15-methyl-hexadecanoyl, iso-C17) + hydrogenphosphate in the cytosol. isoheptadecanoyl-Phosphatidylglycerophosphate phosphohydrolase (EC 3.1.3.27), no gene assigned. MetaNetX MNXR28722.
- CDP-1,2-diisoheptadecanoylglycerol (15-methyl-hexadecanoyl, iso-C17) + L-serine -> CMP + proton + Phosphatidylserine (15-methyl-hexadecanoyl, iso-C17) in the cytosol. isoheptadecanoyl-CDPdiacylglycerol-serine O-phosphatidyltransferase (EC 2.7.8.8), no gene assigned. MetaNetX MNXR28683.
- proton + Phosphatidylserine (15-methyl-hexadecanoyl, iso-C17) -> Carbon dioxide + Phosphatidylethanolamine (15-methyl-hexadecanoyl, iso-C17) in the cytosol. isoheptadecanoyl-phosphatidylserine decarboxylase (EC 4.1.1.65), no gene assigned. MetaNetX MNXR28689.
- Water + 1,2-diisoheptadecanoyl-sn-glycerol 3-phosphate (15-methyl-hexadecanoyl, iso-C17) -> 1,2-Diisoheptadecanoyl-sn-glycerol + hydrogenphosphate in the cytosol. isoheptadecanoyl-phosphatidic acid phosphatase (EC 3.1.3.4), no gene assigned. MetaNetX MNXR28695.
- 1,2-Diisoheptadecanoyl-sn-glycerol + ATP -> ADP + proton + 1,2-diisoheptadecanoyl-sn-glycerol 3-phosphate (15-methyl-hexadecanoyl, iso-C17) in the cytosol. isoheptadecanoyl-Diacylglycerol kinase (EC 2.7.1.107), encoded by OI1_RS11480. MetaNetX MNXR28710.
- CTP + Glycerol 3-phosphate + proton -> CDPglycerol + Diphosphate in the cytosol. glycerol-3-phosphate cytidylyltransferase (EC 2.7.7.39), no gene assigned. MetaNetX MNXR99874.
- Glycerol 3-phosphate + Nicotinamide adenine dinucleotide <-> Dihydroxyacetone phosphate + proton + Nicotinamide adenine dinucleotide - reduced in the cytosol. Glycerol-3-Phosphate Dehydrogenase (NAD) (EC 1.1.1.94), encoded by OI1_RS19160 or OI1_RS11630. MetaNetX MNXR2438.
- Glycerol 3-phosphate + Nicotinamide adenine dinucleotide phosphate -> Dihydroxyacetone phosphate + proton + Nicotinamide adenine dinucleotide phosphate - reduced in the cytosol. glycerol-3-phosphate dehydrogenase (NADP) (EC 1.1.1.94), encoded by OI1_RS19160 or OI1_RS11630. Rhea 11099; KEGG R00844; MetaNetX MNXR99877.
- Glycerol 3-phosphate + O2 -> Dihydroxyacetone phosphate + Hydrogen peroxide in the cytosol. glycerol 3 phosphate oxidase (EC 1.1.3.21), encoded by OI1_RS13735. MetaNetX MNXR14674.
- CDP-1,2-dioctadecanoylglycerol + L-serine -> CMP + proton + phosphatidylserine (dioctadecanoyl, n-C18:0) in the cytosol. Phosphatidylserine syntase (n-C18:0) (EC 2.7.8.8), no gene assigned. MetaNetX MNXR69817.
- proton + phosphatidylserine (dioctadecanoyl, n-C18:0) -> Carbon dioxide + phosphatidylethanolamine (dioctadecanoyl, n-C18:0) in the cytosol. Phosphatidylserine decarboxylase (n-C18:0) (EC 4.1.1.65), no gene assigned. MetaNetX MNXR69806.
- Acetyl-CoA + Water + 2,3,4,5-Tetrahydrodipicolinate <-> N Acetyl L 2 amino 6 oxopimelate + Coenzyme A in the cytosol. apolipoprotein N acyl transferase (EC 2.3.1.-), encoded by 1138894.3.1601.peg. MetaNetX MNXR7835.
- 1,2-Diacyl-sn-glycerol (didodecanoyl, n-C12:0) + ATP -> ADP + proton + 1,2-didodecanoyl-sn-glycerol 3-phosphate in the cytosol. diacylglycerol kinase (n-C12:0) (EC 2.7.1.107), encoded by OI1_RS11480. MetaNetX MNXR94179.
- 1,2-Diacyl-sn-glycerol (ditetradecanoyl, n-C14:0) + ATP -> ADP + proton + 1,2-ditetradecanoyl-sn-glycerol 3-phosphate in the cytosol. diacylglycerol kinase (n-C14:0) (EC 2.7.1.107), encoded by OI1_RS11480. MetaNetX MNXR94180.
- 1,2-Diacyl-sn-glycerol (ditetradec-7-enoyl, n-C14:1) + ATP -> ADP + proton + 1,2-ditetradec-7-enoyl-sn-glycerol 3-phosphate in the cytosol. diacylglycerol kinase (n-C14:1) (EC 2.7.1.107), encoded by OI1_RS11480. MetaNetX MNXR94181.
- 1,2-Diacyl-sn-glycerol (dihexadecanoyl, n-C16:0) + ATP -> ADP + proton + 1,2-dihexadecanoyl-sn-glycerol 3-phosphate in the cytosol. diacylglycerol kinase (n-C16:0) (EC 2.7.1.107), encoded by OI1_RS11480. MetaNetX MNXR82117.
- 1,2-Diacyl-sn-glycerol (dihexadec-9-enoyl, n-C16:1) + ATP -> ADP + proton + 1,2-dihexadec-9-enoyl-sn-glycerol 3-phosphate in the cytosol. diacylglycerol kinase (n-C16:1) (EC 2.7.1.107), encoded by OI1_RS11480. MetaNetX MNXR94182.
- 1,2-Diacyl-sn-glycerol (dioctadecanoyl, n-C18:0) + ATP -> ADP + proton + 1,2-dioctadecanoyl-sn-glycerol 3-phosphate in the cytosol. diacylglycerol kinase (n-C18:0) (EC 2.7.1.107), encoded by OI1_RS11480. MetaNetX MNXR94183.
- 1,2-Diacyl-sn-glycerol (dioctadec-11-enoyl, n-C18:1) + ATP -> ADP + proton + 1,2-dioctadec-11-enoyl-sn-glycerol 3-phosphate in the cytosol. diacylglycerol kinase (n-C18:1) (EC 2.7.1.107), encoded by OI1_RS11480. MetaNetX MNXR94184.
- sn-Glycero-3-phosphocholine + Water -> Choline + Glycerol 3-phosphate + proton in the cytosol. Glycerophosphodiester Phosphodiesterase (Glycerophosphocholine) (EC 3.1.4.2, 3.1.4.46), encoded by OI1_RS12390 or OI1_RS10715. Rhea 16064; KEGG R01030; MetaNetX MNXR100410.
- sn-Glycero-3-phosphoethanolamine + Water -> Ethanolamine + Glycerol 3-phosphate + proton in the cytosol. Glycerophosphodiester phosphodiesterase (Glycerophosphoethanolamine) (EC 3.1.4.46), encoded by OI1_RS10715 or OI1_RS12390. MetaNetX MNXR2803.
- Glycerophosphoglycerol + Water -> Glycerol 3-phosphate + Glycerol + proton in the cytosol. Glycerophosphodiester phosphodiesterase (Glycerophosphoglycerol) (EC 3.1.4.46), encoded by OI1_RS10715 or OI1_RS12390. MetaNetX MNXR69183.
- 1,2-Dianteisopentadecanoyl-sn-glycerol + ATP -> ADP + proton + 1,2-dianteisopentadecanoyl-sn-glycerol 3-phosphate (12-methyl-tetradecanoyl, anteiso-C15) in the cytosol. anteisopentadecanoyl-Diacylglycerol kinase (EC 2.7.1.107), encoded by OI1_RS11480. MetaNetX MNXR28714.
- 1,2-Diisohexadecanoyl-sn-glycerol + ATP -> ADP + proton + 1,2-diisohexadecanoyl-sn-glycerol 3-phosphate (14-methyl-pentadecanoyl, iso-C16) in the cytosol. isohexadecanoyl-Diacylglycerol kinase (EC 2.7.1.107), encoded by OI1_RS11480. MetaNetX MNXR28715.
- 1,2-Diisopentadecanoyl-sn-glycerol + ATP -> ADP + proton + 1,2-diisopentadecanoyl-sn-glycerol 3-phosphate (13-methyl-tetradecanoyl, iso-C15) in the cytosol. isopentadecanoyl-Diacylglycerol kinase (EC 2.7.1.107), encoded by OI1_RS11480. MetaNetX MNXR28713.
- 1,2-Diisotetradecanoyl-sn-glycerol + ATP -> ADP + proton + 1,2-diisotetradecanoyl-sn-glycerol 3-phosphate (12-methyl-tridecanoyl, iso-C14) in the cytosol. isotetradecanoyl-Diacylglycerol kinase (EC 2.7.1.107), encoded by OI1_RS11480. MetaNetX MNXR28712.

Genes: OI1_RS22065, OI1_RS13895, OI1_RS20050, 1138894.3.1601.peg, OI1_RS11705, OI1_RS07355, OI1_RS11480, OI1_RS10215, OI1_RS07710, OI1_RS14870, OI1_RS19160, OI1_RS11630, OI1_RS13735, OI1_RS09440, OI1_RS09435, OI1_RS19315, OI1_RS13740, OI1_RS12390, OI1_RS10715, OI1_RS13720, OI1_RS18160

Subsystem: Glycerophospholipid metabolism